# Cardiolipin Biosynthesis CL(i-13:0/a-13:0/a-15:0/i-21:0) (SMP0055313, PW056230)

Organism: Homo sapiens
Category: Disease

## Summary
Cardiolipin (CL) is an important component of the inner mitochondrial membrane where it constitutes about 20% of the total lipid composition. It is essential for the optimal function of numerous enzymes that are involved in mitochondrial energy metabolism. (Wikipedia) Cardiolipin biosynthesis occurs mainly in the mitochondria, but there also exists an alternative synthesis route for CDP-diacylglycerol that takes place in the endoplasmic reticulum. This second route may supplement this pathway. All membrane-localized enzymes are coloured dark green in the image. First, dihydroxyacetone phosphate (or glycerone phosphate) from glycolysis is used by the cytosolic enzyme glycerol-3-phosphate dehydrogenase [NAD(+)] to synthesize sn-glycerol 3-phosphate. Second, the mitochondrial outer membrane enzyme glycerol-3-phosphate acyltransferase esterifies an acyl-group to the sn-1 position of sn-glycerol 3-phosphate to form 1-acyl-sn-glycerol 3-phosphate (lysophosphatidic acid or LPA). Third, the enzyme 1-acyl-sn-glycerol-3-phosphate acyltransferase converts LPA into phosphatidic acid (PA or 1,2-diacyl-sn-glycerol 3-phosphate) by esterifying an acyl-group to the sn-2 position of the glycerol backbone. PA is then transferred to the inner mitochondrial membrane to continue cardiolipin synthesis. Fourth, magnesium-dependent phosphatidate cytidylyltransferase catalyzes the conversion of PA into CDP-diacylglycerol. Fifth, CDP-diacylglycerol--glycerol-3-phosphate 3-phosphatidyltransferase synthesizes phosphatidylglycerophosphate (PGP). Sixth, phosphatidylglycerophosphatase and protein-tyrosine phosphatase dephosphorylates PGP to form phosphatidylglycerol (PG). Last, cardiolipin synthase catalyzes the synthesis of cardiolipin by transferring a phosphatidyl group from a second CDP-diacylglycerol to PG. It requires a divalent metal cation cofactor. Newly synthesized cardiolipins undergo remodeling, a process carried out by the enzyme tafazzin. A mutated tafazzin gene disrupts this post-synthetic remodeling and causes Barth syndrome (BTHS), an X-linked human disease (PMID: 16973164). BTHS patients seem to lack acyl specificity and consequently, many potential cardiolipin species can exist (PMID: 16226238).

## Proteins
Phosphatidate cytidylyltransferase 2 (CDS2, O95674); Cardiolipin synthase (CRLS1, Q9UJA2); CDP-diacylglycerol--glycerol-3-phosphate 3-phosphatidyltransferase, mitochondrial (PGS1, Q32NB8); Glycerol-3-phosphate acyltransferase 1, mitochondrial (GPAM, Q9HCL2); Glycerol-3-phosphate dehydrogenase [NAD(+)], cytoplasmic (GPD1, P21695); Phosphatidylglycerophosphatase and protein-tyrosine phosphatase 1 (PTPMT1, Q8WUK0); 1-acyl-sn-glycerol-3-phosphate acyltransferase epsilon (AGPAT5, Q9NUQ2)

## Metabolites
Anteisotridecanoyl-CoA; CDP-DG(a-15:0/i-21:0); CDP-DG(i-13:0/a-13:0); CL(i-13:0/a-13:0/a-15:0/i-21:0); Coenzyme A; Cytidine monophosphate; Cytidine triphosphate; Dihydroxyacetone phosphate; Glycerol 3-phosphate; Hydrogen Ion; Isotridecanoyl-CoA; LPA(i-13:0/0:0); NAD; NADH; PA(i-13:0/a-13:0); PG(i-13:0/a-13:0); PGP(i-13:0/a-13:0); Phosphate; Pyrophosphate; Water

## Reactions and transport
1. NADH + Dihydroxyacetone phosphate + Hydrogen Ion => NAD + Glycerol 3-phosphate; catalyst: Glycerol-3-phosphate dehydrogenase [NAD(+)], cytoplasmic (GPD1)
2. Isotridecanoyl-CoA + Glycerol 3-phosphate => Coenzyme A + LPA(i-13:0/0:0); catalyst: Glycerol-3-phosphate acyltransferase 1, mitochondrial (GPAM)
3. Anteisotridecanoyl-CoA + LPA(i-13:0/0:0) => Coenzyme A + PA(i-13:0/a-13:0); catalyst: 1-acyl-sn-glycerol-3-phosphate acyltransferase epsilon (AGPAT5)
4. Cytidine triphosphate + PA(i-13:0/a-13:0) => CDP-DG(i-13:0/a-13:0) + Pyrophosphate; catalyst: Phosphatidate cytidylyltransferase 2 (CDS2); EC 2.7.7.41
5. CDP-DG(i-13:0/a-13:0) + Glycerol 3-phosphate => Cytidine monophosphate + PGP(i-13:0/a-13:0); catalyst: CDP-diacylglycerol--glycerol-3-phosphate 3-phosphatidyltransferase, mitochondrial (PGS1); EC 2.7.8.5
6. PGP(i-13:0/a-13:0) + Water => PG(i-13:0/a-13:0) + Phosphate; catalyst: Phosphatidylglycerophosphatase and protein-tyrosine phosphatase 1 (PTPMT1)
7. CDP-DG(a-15:0/i-21:0) + PG(i-13:0/a-13:0) => Cytidine monophosphate + CL(i-13:0/a-13:0/a-15:0/i-21:0); catalyst: Cardiolipin synthase (CRLS1)

## Linked pathways
Glycolysis via Dihydroxyacetone phosphate

## References
PMID 16678169, PMID 21173190, PMID 22409430, PMID 18238778, PMID 16460752, PMID 24549054, PMID 7772607, PMID 14702039, PMID 17974005